Glutathione metabolism - Alteromonas macleodii Black Sea 11
KEGG pathway amk00480
Organism: Alteromonas macleodii Black Sea 11 (Prokaryotes > Bacteria > other Gammaproteobacteria > Alteromonas)
The steps and any description are KEGG's general ones. This genome's genes are matched to them by orthology.
Class: Metabolism > Metabolism of other amino acids

Glutathione biosynthesis, glutamate => glutathione (module M00118, complete in this genome)
1) L-Glutamate => gamma-L-Glutamyl-L-cysteine. ATP + L-Glutamate + L-Cysteine <=> ADP + Orthophosphate + gamma-L-Glutamyl-L-cysteine (R00894, EC 6.3.2.2). Catalysed by glutamate---cysteine ligase: AMBLS11_05555.
2) gamma-L-Glutamyl-L-cysteine => Glutathione. ATP + gamma-L-Glutamyl-L-cysteine + Glycine <=> ADP + Orthophosphate + Glutathione (R00497, EC 6.3.2.3). Catalysed by glutathione synthase: AMBLS11_14190.

Further reactions
* 5-Oxoproline => L-Glutamate. ATP + 5-Oxoproline + 2 H2O <=> ADP + Orthophosphate + L-Glutamate (R00251, EC 3.5.2.9). Catalysed by 5-oxoprolinase (ATP-hydrolysing) subunit A: AMBLS11_10510.
* NADPH + Glutathione disulfide => NADP+ + Glutathione. 2 Glutathione + NADP+ <=> Glutathione disulfide + NADPH + H+ (R00115, EC 1.8.1.7). Catalysed by glutathione reductase (NADPH): AMBLS11_16610.
* Glutathione => Glutathione disulfide. Hydrogen peroxide + 2 Glutathione <=> Glutathione disulfide + 2 H2O (R00274, EC 1.11.1.9). Catalysed by glutathione peroxidase: AMBLS11_09050, AMBLS11_10350.
* Glutathione => Cys-Gly + L-Glutamate. Glutathione + H2O <=> Cys-Gly + L-Glutamate (R00494, EC 3.4.19.13). Catalysed by gamma-glutamyltranspeptidase / glutathione hydrolase: AMBLS11_01880, AMBLS11_02425, AMBLS11_10330.
* Cys-Gly => Glycine + L-Cysteine. Cys-Gly + H2O <=> L-Cysteine + Glycine (R00899, EC 3.4.11.1, 3.4.11.2, 3.4.11.23). Catalysed by leucyl aminopeptidase: AMBLS11_14920, AMBLS11_15240; aminopeptidase N: pepN (AMBLS11_09350); PepB aminopeptidase: AMBLS11_16810.
* Glutathione + L-Amino acid => (5-L-Glutamyl)-L-amino acid + Cys-Gly. Glutathione + L-Amino acid <=> Cys-Gly + (5-L-Glutamyl)-L-amino acid (R01262, EC 2.3.2.2). Catalysed by gamma-glutamyltranspeptidase / glutathione hydrolase: AMBLS11_01880, AMBLS11_02425, AMBLS11_10330.
* RX + Glutathione => R-S-Glutathione. RX + Glutathione <=> Halide + R-S-Glutathione (R03522, EC 2.5.1.18). Catalysed by glutathione S-transferase: AMBLS11_00730, AMBLS11_14260, AMBLS11_14740, AMBLS11_17220, AMBLS11_18910.
* R-S-Glutathione => R-S-Cysteinylglycine + L-Glutamate. R-S-Glutathione + H2O <=> R-S-Cysteinylglycine + L-Glutamate (R03916, EC 2.3.2.2). Catalysed by gamma-glutamyltranspeptidase / glutathione hydrolase: AMBLS11_01880, AMBLS11_02425, AMBLS11_10330.
* R-S-Cysteinylglycine => S-Substituted L-cysteine + Glycine. R-S-Cysteinylglycine + H2O <=> S-Substituted L-cysteine + Glycine (R04951, EC 3.4.11.1, 3.4.11.2, 3.4.11.23). Catalysed by leucyl aminopeptidase: AMBLS11_14920, AMBLS11_15240; aminopeptidase N: pepN; PepB aminopeptidase: AMBLS11_16810.
* Glutathione => Glutathione disulfide. 2 Glutathione + ROOH <=> Glutathione disulfide + H2O + ROH (R12578, EC 1.11.1.27). Catalysed by glutathione-dependent peroxiredoxin: AMBLS11_14130; glutaredoxin/glutathione-dependent peroxiredoxin: AMBLS11_00565.
* NADP+ => NADPH. Isocitrate + NADP+ <=> 2-Oxoglutarate + CO2 + NADPH + H+ (R00267, EC 1.1.1.42). Catalysed by isocitrate dehydrogenase: AMBLS11_08360.
* NADP+ => NADPH. 6-Phospho-D-gluconate + NADP+ <=> D-Ribulose 5-phosphate + CO2 + NADPH + H+ (R01528, EC 1.1.1.44). Catalysed by 6-phosphogluconate dehydrogenase: AMBLS11_10985.
* NADP+ => NADPH. beta-D-Glucose 6-phosphate + NADP+ <=> D-Glucono-1,5-lactone 6-phosphate + NADPH + H+ (R02736, EC 1.1.1.363, 1.1.1.49). Catalysed by glucose-6-phosphate 1-dehydrogenase: AMBLS11_11040.

Modules complete in this genome
* Glutathione biosynthesis, glutamate => glutathione (M00118)
